iso-bile acids biosynthesis II in Phycisphaera mikurensis
Subsystem of Phycisphaera-mikurensis (paromita98/RECONSTRUCTION-OF-GENOME-SCALE-METABOLIC-MODEL), a genome-scale metabolic model of Phycisphaera mikurensis. It holds 4 reactions.

- NADP + Lithocholate <-> H+ + NADPH + 3-Oxo-5beta-cholanate in the cytosol. lithocholate dehydrogenase (EC 1.1.1.392), no gene assigned.
- NADP + Isolithocholate <-> H+ + NADPH + 3-Oxo-5beta-cholanate in the cytosol. 3beta-hydroxycholanate 3-dehydrogenase (NADP+) forming isoLCA (EC 1.1.1.393), no gene assigned.
- NADP + Deoxycholate <-> H+ + NADPH + (5beta,12alpha)-12-hydroxy-3-oxocholan-24-oate in the cytosol. 3alpha-hydroxycholanate dehydrogenase (NADP+) utilizing DCA (EC 1.1.1.392), no gene assigned.
- NADP + 3beta,12alpha-dihydroxy-5beta-cholan-24-oate <-> H+ + NADPH + (5beta,12alpha)-12-hydroxy-3-oxocholan-24-oate in the cytosol. 3beta-hydroxycholanate 3-dehydrogenase (NADP+) forming isoDCA (EC 1.1.1.393), no gene assigned.